iJL480 (Fxe/biomodels): Purine and Pyrimidine Biosynthesis
Organism: Streptococcus pyogenes
17 reactions and 23 genes.
The model file names no subsystems; reactions are grouped by the subsystem or pathway that their identifiers have in BiGG, VMH, KEGG or MetaCyc, so a group may be only a fragment of its pathway.

1. CTP synthase (glutamine) (CTPS2), EC 6.3.4.2
   ATP + L-Glutamine + H2O + UTP -> ADP + CTP + L-Glutamate + 2 H+ + Phosphate  (cytosol)
   Genes: Spy49_1561c

2. phosphoribosylaminoimidazolecarboxamide formyltransferase (AICART), EC 2.1.2.3
   10-Formyltetrahydrofolate + 5-Amino-1-(5-Phospho-D-ribosyl)imidazole-4-carboxamide <-> 5-Formamido-1-(5-phospho-D-ribosyl)imidazole-4-carboxamide + 5,6,7,8-Tetrahydrofolate  (cytosol)
   Genes: Spy49_0025

3. IMP cyclohydrolase (IMPC), EC 3.5.4.10
   H2O + IMP <-> 5-Formamido-1-(5-phospho-D-ribosyl)imidazole-4-carboxamide  (cytosol)
   Genes: Spy49_0025

4. phosphoribosylglycinamide formyltransferase (GARFT), EC 2.1.2.2
   10-Formyltetrahydrofolate + N1-(5-Phospho-D-ribosyl)glycinamide <-> N2-Formyl-N1-(5-phospho-D-ribosyl)glycinamide + H+ + 5,6,7,8-Tetrahydrofolate  (cytosol)
   Genes: Spy49_0024

5. phosphoribosylformylglycinamidine synthase (PRFGS), EC 6.3.5.3
   ATP + N2-Formyl-N1-(5-phospho-D-ribosyl)glycinamide + L-Glutamine + H2O -> ADP + 2-(Formamido)-N1-(5-phospho-D-ribosyl)acetamidine + L-Glutamate + 2 H+ + Phosphate  (cytosol)
   Genes: Spy49_0021

6. phosphoribosylaminoimidazole synthetase (PRAIS), EC 6.3.3.1
   ATP + 2-(Formamido)-N1-(5-phospho-D-ribosyl)acetamidine -> ADP + 5-amino-1-(5-phospho-D-ribosyl)imidazole + H+ + Phosphate  (cytosol)
   Genes: Spy49_0023

7. aspartate carbamoyltransferase (ASPCT), EC 2.1.3.2
   L-Aspartate + Carbamoyl phosphate -> N-Carbamoyl-L-aspartate + H+ + Phosphate  (cytosol)
   Genes: Spy49_0652

8. dihydroorotase (DHORTS), EC 3.5.2.3
   (S)-Dihydroorotate + H2O <-> N-Carbamoyl-L-aspartate + H+  (cytosol)
   Genes: Spy49_0718

9. orotidine-5'-phosphate decarboxylase (OMPDC), EC 4.1.1.23
   H+ + Orotidine 5'-phosphate -> CO2 + UMP  (cytosol)
   Genes: Spy49_0712

10. orotate phosphoribosyltransferase (ORPT), EC 2.4.2.10
   Orotidine 5'-phosphate + Diphosphate <-> Orotate + 5-Phospho-alpha-D-ribose 1-diphosphate  (cytosol)
   Genes: Spy49_0713

11. glutamine phosphoribosyldiphosphate amidotransferase (GLUPRT), EC 2.4.2.14
   L-Glutamine + H2O + 5-Phospho-alpha-D-ribose 1-diphosphate -> L-Glutamate + Diphosphate + 5-Phospho-beta-D-ribosylamine  (cytosol)
   Genes: Spy49_0022

12. yUMP synthetase (YUMPS), EC 4.2.1.70
   alpha-D-Ribose 5-phosphate + Uracil <-> H2O + Pseudouridine 5'-phosphate  (cytosol)
   Genes: (Spy49_0993c) or (Spy49_0879) or (Spy49_0648) or (Spy49_0304) or (Spy49_1568c) or (Spy49_1709) or (Spy49_1064c) or (Spy49_1114c)

13. adenylosuccinate synthetase (ADSS), EC 6.3.4.4
   L-Aspartate + GTP + IMP -> N6-(1,2-Dicarboxyethyl)-AMP + GDP + 2 H+ + Phosphate  (cytosol)
   Genes: Spy49_0141

14. guanylate kinase (GMP:dATP) (GK2), EC 2.7.4.8
   dATP + GMP -> dADP + GDP  (cytosol)
   Genes: Spy49_1265c

15. GMP reductase (GMPR), EC 1.7.1.7
   GMP + 2 H+ + NADPH -> IMP + NADP+ + Ammonium  (cytosol)
   Genes: Spy49_0885

16. IMP dehydrogenase (IMPD), EC 1.1.1.205
   H2O + IMP + NAD+ -> H+ + NADH + Xanthosine 5'-phosphate  (cytosol)
   Genes: Spy49_1812c

17. GMP synthase (glutamine-hydrolysing) (GMPS2), EC 6.3.5.2
   ATP + L-Glutamine + H2O + Xanthosine 5'-phosphate -> AMP + L-Glutamate + GMP + 2 H+ + Diphosphate  (cytosol)
   Genes: Spy49_0949